One subsystem of AGORA2 Streptococcus mutans TCI 70, a genome-scale metabolic model of Streptococcus mutans TCI 70, version 2.01: 7 reactions and 7 genes.

1. Erythrose 4-phosphate dehydrogenase, EC 1.2.1.72
   D-Erythrose 4-phosphate + Water + Nicotinamide adenine dinucleotide <=> 4-Phospho-D-erythronate + 2 proton + Nicotinamide adenine dinucleotide - reduced  (cytosol)
   Genes: K59_RS0101485

2. Pyridoxine biosynthesis glutamine amidotransferase, EC 2.4.2.-
   Glyceraldehyde 3-phosphate + L-glutamine + D-ribulose 5-phosphate(2-) => L-glutamate + 3 Water + proton + hydrogenphosphate + Pyridoxal 5-phosphate  (cytosol)

3. O-Phospho-4-hydroxy-L-threonine:2-oxoglutarate aminotransferase, EC 2.6.1.52
   L-glutamate + 2-Oxo-3-hydroxy-4-phosphobutanoate <=> 2-Oxoglutarate + O-Phospho-4-hydroxy-L-threonine  (cytosol)
   Genes: K59_RS0107245

4. 4-Hydroxy-L-threonine synthase, EC 4.2.3.1
   Water + O-Phospho-4-hydroxy-L-threonine => 4-Hydroxy-L-threonine + hydrogenphosphate  (cytosol)
   Genes: WP_002264685.1 or K59_RS0100300

5. Pyridoxamine Kinase, EC 2.7.1.35
   ATP + Pyridoxamine => ADP + proton + Pyridoxamine 5-phosphate  (cytosol)
   Genes: K59_RS0104155 or (thrB [WP_002264309.1] or K59_RS0104200)

6. Pyridoxal Kinase, EC 2.7.1.35
   ATP + Pyridoxal => ADP + proton + Pyridoxal 5-phosphate  (cytosol)
   Genes: K59_RS0104155 or (thrB [WP_002264309.1] or K59_RS0104200)

7. Pyridoxine Kinase, EC 2.7.1.35
   ATP + Pyridoxine => ADP + proton + Pyridoxine 5-phosphate  (cytosol)
   Genes: K59_RS0104155 or (thrB [WP_002264309.1] or K59_RS0104200)

Subsystem: Vitamin B6 metabolism